One subsystem of Path2Models BMID000000140946, a genome-scale metabolic model of Spirochaeta smaragdinae (strain DSM 11293 / JCM 15392 / SEBR 4228): 14 reactions and 19 genes.
The model assigns no subsystems; reactions are grouped by the KEGG pathway of their KEGG reaction, so a group may be only a fragment of its pathway. Arrows are two-way because the pipeline did not curate directions.

reaction | equation | compartment | EC | gene rule | PMID
UDP-N-acetylmuramoyl-L-alanyl-D-glutamyl-meso-2,6-diaminoheptanedioate:D-alanyl-D-alanine ligase(ADP-forming) | H(+) + UDP-N-acetylmuramoyl-L-alanyl-D-glutamyl-6-carboxy-L-lysyl-D-alanyl-D-alanine + ADP + phosphate <-> UDP-N-acetylmuramoyl-L-alanyl-D-gamma-glutamyl-meso-2,6-diaminoheptanedioate(4-) + ATP + D-alanyl-D-alanine | intracellular | 6.3.2.10, 6.3.2.15 | Spirs_1547 or MetaCyc_GI0C_1570_MONOMER | -
D-alanine:D-alanine ligase (ADP-forming) | H(+) + D-alanyl-D-alanine + ADP + phosphate <-> 2 D-alanine zwitterion + ATP | intracellular | 6.3.2.4 | Spirs_2895 or MetaCyc_GI0C_2938_MONOMER | -
UDP-N-acetylmuramoyl-L-alanyl-D-glutamyl-L-lysine:alanyl-D-alanine ligase (ADP-forming) | H(+) + ADP + UDP-N-acetyl-alpha-D-muramoyl-L-alanyl-gamma-D-glutamyl-L-lysyl-D-alanyl-D-alanine + phosphate <-> ATP + D-alanyl-D-alanine + UDP-N-acetylmuramoyl-L-alanyl-D-gamma-glutamyl-L-lysine(3-) | intracellular | 6.3.2.10 | Spirs_1547 | -
UDP-N-acetylmuramoyl-L-alanyl-D-glutamate:(L)-meso-2,6-diaminoheptanedioate gamma-ligase (ADP-forming) | H(+) + UDP-N-acetylmuramoyl-L-alanyl-D-gamma-glutamyl-meso-2,6-diaminoheptanedioate(4-) + ADP + phosphate <-> ATP + meso-2,6-diaminopimelic acid dizwitterion + UDP-N-acetylmuramoyl-L-alanyl-D-glutamate(4-) | intracellular | 6.3.2.13 | Spirs_2893 or MetaCyc_GI0C_2936_MONOMER | -
UDP-N-acetylmuramoyl-L-alanine:D-glutamate ligase(ADP-forming) | H(+) + ADP + phosphate + UDP-N-acetylmuramoyl-L-alanyl-D-glutamate(4-) <-> UDP-N-acetylmuramoyl-L-alaninate(3-) + ATP + D-glutamate | intracellular | 6.3.2.9 | Spirs_2887 or MetaCyc_GI0C_2930_MONOMER | -
UDP-N-acetylmuramate:L-alanine ligase (ADP-forming) | H(+) + UDP-N-acetylmuramoyl-L-alaninate(3-) + ADP + phosphate <-> ATP + L-alanine zwitterion + UDP-N-acetyl-alpha-D-muramate | intracellular | 6.3.2.8 | Spirs_2282 or MetaCyc_GI0C_2316_MONOMER | -
UDP-N-acetylmuramate:NADP+ oxidoreductase | H(+) + NADH(2-) + UDP-N-acetyl-3-O-(1-carboxylatovinyl)-alpha-D-glucosamine <-> UDP-N-acetyl-alpha-D-muramate + NAD(+) | intracellular | 1.1.1.158 | Spirs_2155 | -
UDP-N-acetylmuramate:NADP+ oxidoreductase | H(+) + UDP-N-acetyl-3-O-(1-carboxylatovinyl)-alpha-D-glucosamine + NADPH <-> NADP(+) + UDP-N-acetyl-alpha-D-muramate | intracellular | 1.1.1.158 | Spirs_2155 or MetaCyc_GI0C_2187_MONOMER | -
undecaprenyl-diphosphate phosphohydrolase | H2O + Undecaprenyl diphosphate <-> H(+) + ditrans,octacis-undecaprenyl phosphate + phosphate | intracellular | 3.6.1.27 | Spirs_3824 | -
UDPMurAc(oyl-L-Ala-D-gamma-Glu-L-Lys-D-Ala-D-Ala):undecaprenyl-phosphate phospho-N-acetylmuramoyl-pentapeptide-transferase | undecaprenyldiphosphonato-N-acetylmuramoyl-L-alanyl-D-gamma-glutamyl-L-lysyl-D-alanyl-D-alanine + UMP(2-) <-> UDP-N-acetyl-alpha-D-muramoyl-L-alanyl-gamma-D-glutamyl-L-lysyl-D-alanyl-D-alanine + ditrans,octacis-undecaprenyl phosphate | intracellular | 2.7.8.13 | Spirs_1548 | -
UDP-N-acetylmuramoyl-L-alanyl-gamma-D-glutamyl-meso-2,6-diaminopimeloyl-D-alanyl-D-alanine:undecaprenyl-phosphate phospho-N-acetylmuramoyl-pentapeptide-transferase | UDP-N-acetylmuramoyl-L-alanyl-D-glutamyl-6-carboxy-L-lysyl-D-alanyl-D-alanine + ditrans,octacis-undecaprenyl phosphate <-> N-acetylmuramoyl-L-alanyl-D-glutamyl-meso-2,6-diaminopimelyl-D-alanyl-D-alanine-diphosphoundecaprenol + UMP(2-) | intracellular | 2.7.8.13 | Spirs_1548 or MetaCyc_GI0C_1571_MONOMER | -
UDP-N-acetyl-D-glucosamine:undecaprenyl-diphospho-N-acetylmuramoyl-L-alanyl-gamma-D-glutamyl-meso-2,6-diaminopimeloyl-D-alanyl-D-alanine 4-beta-N-acetylglucosaminlytransferase | H(+) + N-acetylmuramoyl-L-alanyl-D-glutamyl-meso-2,6-diaminopimelyl-D-alanyl-D-alanine-diphosphoundecaprenyl-N-acetylglucosamine + UDP <-> N-acetylmuramoyl-L-alanyl-D-glutamyl-meso-2,6-diaminopimelyl-D-alanyl-D-alanine-diphosphoundecaprenol + UDP-N-acetyl-alpha-D-glucosamine(2-) | intracellular | 2.4.1.227 | Spirs_1705 or MetaCyc_GI0C_1729_MONOMER | -
Phosphoenolpyruvate:UDP-N-acetyl-D-glucosamine 1-carboxyvinyl-transferase | UDP-N-acetyl-alpha-D-glucosamine(2-) + phosphoenolpyruvate <-> UDP-N-acetyl-3-O-(1-carboxylatovinyl)-alpha-D-glucosamine + phosphate | intracellular | 2.5.1.7 | Spirs_0147 or MetaCyc_GI0C_152_MONOMER | -
UDP-N-acetyl-D-glucosamine:N-acetyl-alpha-D-muramyl(oyl-L-Ala-gamma-D-Glu-L-Lys-D-Ala-D-Ala)-diphosphoundecaprenol 4-beta-N-acetylglucosaminlytransferase | H(+) + undecaprenyldiphosphonato-N-acetyl-(N-acetylglucosaminyl)muramoyl-L-alanyl-gamma-D-glutamyl-L-lysyl-D-alanyl-D-alanine + UDP <-> undecaprenyldiphosphonato-N-acetylmuramoyl-L-alanyl-D-gamma-glutamyl-L-lysyl-D-alanyl-D-alanine + UDP-N-acetyl-alpha-D-glucosamine(2-) | intracellular | 2.4.1.227 | Spirs_1705 or MetaCyc_GI0C_1729_MONOMER | -

Subsystem: Peptidoglycan biosynthesis